Pathway: Novobiocin biosynthesis - Streptomyces sp. Mg1
KEGG pathway strm00401
Organism: Streptomyces sp. Mg1 (Prokaryotes > Bacteria > Actinomycetota > Streptomyces)
Projected from a reference pathway through KEGG orthologs, so not all of it need apply to this organism.
Class: Metabolism > Biosynthesis of other secondary metabolites

[Reactions]
- L-Tyrosine <=> 3-(4-Hydroxyphenyl)pyruvate. L-Tyrosine + 2-Oxoglutarate <=> 3-(4-Hydroxyphenyl)pyruvate + L-Glutamate (R00734, EC 2.6.1.1, 2.6.1.9). Catalysed by aspartate aminotransferase: M444_20605; aspartate aminotransferase: M444_28790; histidinol-phosphate aminotransferase: M444_09670, M444_10515, M444_17545.
- Prephenate => 3-(4-Hydroxyphenyl)pyruvate. Prephenate + NAD+ <=> 3-(4-Hydroxyphenyl)pyruvate + CO2 + NADH + H+ (R01728, EC 1.3.1.12). Catalysed by prephenate dehydrogenase: M444_09135, M444_37955.

[Compounds on the reference map, across all species]
L-Tyrosine; L-Proline; Prephenate; 3-(4-Hydroxyphenyl)pyruvate; Coumermycin A1; Novobiocin; Clorobiocin; 3-Dimethylallyl-4-hydroxyphenylpyruvate; 3-Dimethylallyl-4-hydroxymandelic acid; 3-Dimethylallyl-4-hydroxybenzoate; 3-Dimethylallyl-4-hydroxybenzaldehyde; 3-Dimethylallyl-beta-hydroxy-L-tyrosyl-[pcp]; L-Tyrosyl-[pcp]; beta-Hydroxy-L-tyrosyl-[pcp]; beta-Keto-L-tyrosyl-[pcp]; 2-Hydroxy-beta-keto-L-tyrosyl-[pcp]; 3-Amino-4,7-dihydroxycoumarin; 3-Amino-4,7-dihydroxy-8-chlorocoumarin; L-Prolyl-[pcp]; Chlorobiocic acid; Novclobiocin 105; Novclobiocin 104; Novobiocic acid; Demethyldecarbamoylnovobiocin; Decarbamoylnovobiocin; 3-Methylpyrrole-2,4-dicarboxylic acid; Coumermic acid; Coumermycin D; dTDP-5-dimethyl-L-lyxose; Pyrrole-2-carbonyl-[pcp]; 8-Demethylnovobiocic acid; 5-[[(4,7-Dihydroxy-2-oxo-2H-1-benzopyran-3-yl)amino]carbonyl]-4-methyl-1H-pyrrole-3-carboxylate

[Drugs]
- Coumermycin (USAN)

[Related pathways]
- Arginine and proline metabolism; Phenylalanine, tyrosine and tryptophan biosynthesis; Polyketide sugar unit biosynthesis
